One subsystem of Lactobacillus casei strain BM-LC14617 (Tjmoutinho/Lactobacillus), a genome-scale metabolic model of Lacticaseibacillus casei: 14 reactions and 14 genes.
The model file names no subsystems; reactions are grouped by the subsystem or pathway that their identifiers have in BiGG, VMH, KEGG or MetaCyc, so a group may be only a fragment of its pathway.

1. L-ribulose-5-phosphate 4-epimerase, EC 5.1.3.4
   L-ribulose-5-phosphate <=> D-Xylulose5-phosphate  (cytosol)
   Genes: 1582__SBML_DOT1SBML_DOT__peg_._1111

2. ATP:D-ribulose 5-phosphotransferase, EC 2.7.1.16, 2.7.1.47
   ATP + D-Ribulose <=> ADP + H+ + D-Ribulose5-phosphate  (cytosol)
   Genes: 1582__SBML_DOT1SBML_DOT__peg_._2356

3. D-xylose aldose-ketose-isomerase, EC 5.3.1.5
   Xylose <=> D-Lyxulose  (cytosol)
   Genes: 1582__SBML_DOT1SBML_DOT__peg_._283

4. UTP:alpha-D-glucose-1-phosphate uridylyltransferase, EC 2.7.7.9
   UTP + Glucose-1-phosphate <=> PPi + UDP-glucose  (cytosol)
   Genes: 1582__SBML_DOT1SBML_DOT__peg_._2841

5. rxn05122, EC 3.2.1.67
   H2O + Digalacturonate <=> 2 D-Galacturonate  (cytosol)
   Genes: 1582__SBML_DOT1SBML_DOT__peg_._2202

6. D-Galacturonate aldose-ketose-isomerase, EC 5.3.1.12
   D-Galacturonate <=> D-Tagaturonate  (cytosol)
   Genes: 1582__SBML_DOT1SBML_DOT__peg_._793

7. L-ribulose-5-phosphate 3-epimerase, EC 5.-.-.-, 5.1.3.1, 5.1.3.22
   L-ribulose-5-phosphate <=> L-Xylulose 5-phosphate  (cytosol)
   Genes: 1582__SBML_DOT1SBML_DOT__peg_._191 or 1582__SBML_DOT1SBML_DOT__peg_._2439

8. D-Mannonate:NAD+ 5-oxidoreductase, EC 1.1.1.57
   NAD + D-Mannonate <=> NADH + H+ + D-Fructuronate  (cytosol)
   Genes: 1582__SBML_DOT1SBML_DOT__peg_._795

9. D-glucuronate aldose-ketose-isomerase, EC 5.3.1.12
   Glucuronate <=> D-Fructuronate  (cytosol)
   Genes: 1582__SBML_DOT1SBML_DOT__peg_._793

10. L-Arabitol:NADP+ 1-oxidoreductase, EC 1.1.1.21
   NADP + L-Lyxitol <=> NADPH + H+ + L-Arabinose  (cytosol)
   Genes: 1582__SBML_DOT1SBML_DOT__peg_._873

11. L-Arabinose aldose-ketose-isomerase, EC 5.3.1.4
   L-Arabinose <=> L-Ribulose  (cytosol)
   Genes: 1582__SBML_DOT1SBML_DOT__peg_._1732

12. D-mannonate hydro-lyase, EC 4.2.1.8
   D-Mannonate => H2O + 2-keto-3-deoxygluconate  (cytosol)
   Genes: 1582__SBML_DOT1SBML_DOT__peg_._794

13. 2-Dehydro-3-deoxy-D-gluconate:NAD+ 5-oxidoreductase, EC 1.1.1.125, 1.1.1.127
   NAD + 2-keto-3-deoxygluconate <=> NADH + H+ + 2,5-Diketo-3-deoxy-D-gluconate  (cytosol)
   Genes: 1582__SBML_DOT1SBML_DOT__peg_._1330 or 1582__SBML_DOT1SBML_DOT__peg_._1330

14. L-xylulose 1-phosphate glycolaldehyde-lyase (glycerone-phosphate-forming), EC 4.1.2.19
   L-Xylulose 1-phosphate <=> Glycerone-phosphate + Glycolaldehyde  (cytosol)
   Genes: 1582__SBML_DOT1SBML_DOT__peg_._1184

Subsystem: Pentose and glucuronate interconversions